Cardiolipin Biosynthesis CL(22:5(4Z,7Z,10Z,13Z,16Z)/18:4(6Z,9Z,12Z,15Z)/18:0/22:6(4Z,7Z,10Z,13Z,16Z,19Z)) (SMP0244689)

Organism: Homo sapiens
Category: Metabolite Pathway / Metabolic

Summary
Cardiolipin (CL) is an important component of the inner mitochondrial membrane where it constitutes about 20% of the total lipid composition. It is essential for the optimal function of numerous enzymes that are involved in mitochondrial energy metabolism (Wikipedia). Cardiolipin biosynthesis occurs mainly in the mitochondria, but there also exists an alternative synthesis route for CDP-diacylglycerol that takes place in the endoplasmic reticulum. This second route may supplement this pathway. All membrane-localized enzymes are coloured dark green in the image. First, dihydroxyacetone phosphate (or glycerone phosphate) from glycolysis is used by the cytosolic enzyme glycerol-3-phosphate dehydrogenase [NAD(+)] to synthesize sn-glycerol 3-phosphate. Second, the mitochondrial outer membrane enzyme glycerol-3-phosphate acyltransferase esterifies an acyl-group to the sn-1 position of sn-glycerol 3-phosphate to form 1-acyl-sn-glycerol 3-phosphate (lysophosphatidic acid or LPA). Third, the enzyme 1-acyl-sn-glycerol-3-phosphate acyltransferase converts LPA into phosphatidic acid (PA or 1,2-diacyl-sn-glycerol 3-phosphate) by esterifying an acyl-group to the sn-2 position of the glycerol backbone. PA is then transferred to the inner mitochondrial membrane to continue cardiolipin synthesis. Fourth, magnesium-dependent phosphatidate cytidylyltransferase catalyzes the conversion of PA into CDP-diacylglycerol. Fifth, CDP-diacylglycerol--glycerol-3-phosphate 3-phosphatidyltransferase synthesizes phosphatidylglycerophosphate (PGP). Sixth, phosphatidylglycerophosphatase and protein-tyrosine phosphatase dephosphorylates PGP to form phosphatidylglycerol (PG). Last, cardiolipin synthase catalyzes the synthesis of cardiolipin by transferring a phosphatidyl group from a second CDP-diacylglycerol to PG. It requires a divalent metal cation cofactor.

Proteins
Glycerol-3-phosphate dehydrogenase [NAD(+)], cytoplasmic (GPD1, P21695); 1-Acyl-sn-glycerol-3-phosphate acyltransferase epsilon (AGPAT5, Q9NUQ2); Phosphatidate cytidylyltransferase 2 (CDS2, O95674); CDP-diacylglycerol--glycerol-3-phosphate 3-phosphatidyltransferase, mitochondrial (PGS1, Q32NB8); Phosphatidylglycerophosphatase and protein-tyrosine phosphatase 1 (PTPMT1, Q8WUK0); Cardiolipin synthase (CRLS1, Q9UJA2); Glycerol-3-phosphate acyltransferase

Genes in the diagram
GPAM

Metabolites
CDP-DG(18:0/22:6(4Z,7Z,10Z,13Z,16Z,19Z)); Coenzyme A; Cytidine monophosphate; Cytidine triphosphate; Dihydroxyacetone phosphate; Glycerol 3-phosphate; Hydrogen Ion; LysoPA(22:5(4Z,7Z,10Z,13Z,16Z)/0:0); NAD; NADH; Osbondoyl-CoA; PA(22:5(4Z,7Z,10Z,13Z,16Z)/18:4(6Z,9Z,12Z,15Z)); PG(16:0/16:0); Phosphate; Pyrophosphate; Stearidonoyl-CoA; Water

Reactions among these elements
1. Dihydroxyacetone phosphate + NADH => Glycerol 3-phosphate + NAD; catalyst: Glycerol-3-phosphate dehydrogenase [NAD(+)], cytoplasmic (GPD1)
2. Osbondoyl-CoA + Glycerol 3-phosphate => Coenzyme A + LysoPA(22:5(4Z,7Z,10Z,13Z,16Z)/0:0); catalyst: Glycerol-3-phosphate acyltransferase (GPAM)

References
PMID 16678169, PMID 21173190, PMID 22409430, PMID 18238778, PMID 24549054, PMID 7772607, PMID 14702039, PMID 17974005